Path2Models BMID000000140303: Porphyrin and chlorophyll metabolism
Organism: Coxiella burnetii (strain RSA 493 / Nine Mile phase I)
14 reactions and 24 genes.
The model assigns no subsystems; reactions are grouped by the KEGG pathway of their KEGG reaction, so a group may be only a fragment of its pathway. Arrows are two-way because the pipeline did not curate directions.

- H2O + heme b + Farnesyl diphosphate <-> diphosphate(3-) + ferroheme o in the intracellular. protoheme IX farnesyltransferase (EC 2.5.1.-), encoded by ctaB or MetaCyc_GJ7S_987_MONOMER. KEGG R07411.
- ATP + L-glutamate + tRNA(Glu) <-> diphosphate(3-) + AMP + L-glutamyl-tRNA(Glu) in the intracellular. L-glutamate:tRNA(Glu) ligase (AMP-forming) (EC 6.1.1.17, 6.1.1.24), encoded by gltX-1 or gltX-2 or MetaCyc_GJ7S_207_MONOMER or MetaCyc_GJ7S_1476_MONOMER. KEGG R05578.
- H(+) + NADPH + L-glutamyl-tRNA(Glu) <-> (S)-4-amino-5-oxopentanoic acid zwitterion + NADP(+) + tRNA(Glu) in the intracellular. L-glutamate-semialdehyde: NADP+ oxidoreductase(L-glutamyl-tRNA(Glu)-forming) (EC 1.2.1.70), encoded by hemA or MetaCyc_GJ7S_1940_MONOMER. KEGG R04109.
- 5-aminolevulinate <-> (S)-4-amino-5-oxopentanoic acid zwitterion in the intracellular. (S)-4-Amino-5-oxopentanoate 4,5-aminomutase (EC 5.4.3.8), encoded by hemL or MetaCyc_GJ7S_1858_MONOMER. KEGG R02272.
- 2 H(+) + heme b <-> Fe(2+) + Protoporphyrin in the intracellular. protoheme ferro-lyase (protoporphyrin-forming) (EC 4.99.1.1), encoded by hemH or MetaCyc_GJ7S_46_MONOMER. KEGG R00310.
- 3 hydrogen peroxide + Protoporphyrin <-> protoporphyrinogen(2-) + 3 dioxygen in the intracellular. protoporphyrinogen-IX:oxygen oxidoreductase (EC 1.3.3.4), encoded by MetaCyc_GJ7S_1809_MONOMER. KEGG R03222.
- 2 H(+) + dioxygen + coproporphyrinogen III(4-) <-> 2 CO(2) + 2 H2O + protoporphyrinogen(2-) in the intracellular. Coproporphyrinogen:oxygen oxidoreductase(decarboxylating) (EC 1.3.3.3), encoded by hemF or CBU_0597 or MetaCyc_GJ7S_1703_MONOMER. KEGG R03220.
- 2 CO(2) + 2 5'-deoxyadenosine + protoporphyrinogen(2-) + 2 L-methionine zwitterion <-> 2 S-adenosyl-L-methionine + coproporphyrinogen III(4-) in the intracellular. coproporphyrinogen-III:S-adenosyl-L-methionine oxidoreductase(decarboxylating) (EC 1.3.99.22), encoded by CBU_0597 or hemF or MetaCyc_GJ7S_599_MONOMER. KEGG R06895.
- H(+) + 2 S-adenosyl-L-homocysteine + dihydrosirohydrochlorin <-> 2 S-adenosyl-L-methionine + uroporphyrinogen III(8-) in the intracellular. S-adenosyl-L-methionine:uroporphyrin-III C-methyltransferase (EC 2.1.1.107), encoded by CBU_2080. KEGG R03194.
- 4 H(+) + uroporphyrinogen III(8-) <-> 4 CO(2) + coproporphyrinogen III(4-) in the intracellular. Uroporphyrinogen-III carboxy-lyase (EC 4.1.1.37), encoded by hemE or MetaCyc_GJ7S_280_MONOMER. KEGG R03197.
- 4 H(+) + uroporphyrinogen I <-> 4 CO(2) + coproporphyrinogen I in the intracellular. Uroporphyrinogen I carboxy-lyase (EC 4.1.1.37), encoded by hemE or MetaCyc_GJ7S_280_MONOMER. KEGG R04972.
- H2O + uroporphyrinogen III(8-) <-> preuroporphyrinogen(8-) in the intracellular. Hydroxymethylbilane hydro-lyase(cyclizing) (EC 4.2.1.75), encoded by hemD. KEGG R03165.
- H2O + 4 porphobilinogen(1-) <-> 4 NH4(+) + preuroporphyrinogen(8-) in the intracellular. porphobilinogen:(4-[2-carboxyethyl]-3-[carboxymethyl]pyrrol-2-yl)methyltransferase (hydrolysing) (EC 2.5.1.61, 4.2.1.24, 4.3.1.8), encoded by hemC. KEGG R00084.
- H(+) + 2 H2O + porphobilinogen(1-) <-> 2 5-aminolevulinate in the intracellular. 5-aminolevulinate hydro-lyase (adding 5-aminolevulinate and cyclizing; porphobilinogen-forming) (EC 4.2.1.24), encoded by hemB or MetaCyc_GJ7S_1410_MONOMER. KEGG R00036.